One subsystem of Path2Models BMID000000141860, a genome-scale metabolic model of Acidovorax avenae (strain ATCC 19860 / DSM 7227 / JCM 20985 / NCPPB 1011): 4 reactions and 10 genes.
The model assigns no subsystems; reactions are grouped by the KEGG pathway of their KEGG reaction, so a group may be only a fragment of its pathway. Arrows are two-way because the pipeline did not curate directions.

reaction | equation | compartment | EC | gene rule | PMID
L-glutamate:NAD+ oxidoreductase (deaminating) | H2O + NAD(+) + L-glutamate ⇌ H(+) + NADH(2-) + NH4(+) + 2-oxoglutarate | intracellular | 1.4.1.2, 1.4.1.3, 1.4.1.4 | ACAV_RS01095 or ACAV_RS04585 or ACAV_RS04780 or ACAV_RS04785 | -
Taurine, 2-oxoglutarate:O2 oxidoreductase (sulfite-forming) | CO(2) + ammonioacetaldehyde + succinate(2-) + HSO(3)(-) ⇌ 2-oxoglutarate + taurine + dioxygen | intracellular | 1.14.11.17 | ACAV_RS20335 or ACAV_RS20340 | -
(5-L-glutamyl)-peptide:taurine 5-glutamyltransferase | taurine + (5-L-Glutamyl)-peptide ⇌ a peptide + 5-Glutamyl-taurine | intracellular | 2.3.2.2 | ACAV_RS02710 or ggt or ACAV_RS07090 or ggt or ggt | -
L-Alanine:NAD+ oxidoreductase (deaminating) | H2O + L-alanine zwitterion + NAD(+) ⇌ H(+) + NADH(2-) + NH4(+) + pyruvate | intracellular | 1.4.1.1 | ACAV_RS06135 | -

Subsystem: Taurine and hypotaurine metabolism